One subsystem of miBC2022_Adlercreutzia_agrestimuris_DSM109821-draft (thh32/MiMiC2), a genome-scale metabolic model of an organism or community that the file does not name: 7 reactions and 1 gene.

1. L-Cysteine hydrogen-sulfide-lyase (deaminating; pyruvate-forming), EC 4.4.1.13, 4.4.1.6, 4.4.1.8
   H2O + L-Cysteine => Pyruvate + H+ + NH3 + H2S  (cytosol)
   Genes: NODE_1_length_816679_cov_539.332728_178291_177056

2. L-Cystine L-Cysteine-lyase (deaminating), EC 4.4.1.13, 4.4.1.6, 4.4.1.8
   H2O + L-Cystine <=> Pyruvate + NH3 + Thiocysteine  (cytosol)
   Genes: NODE_1_length_816679_cov_539.332728_178291_177056

3. Cystathionine L-homocysteine-lyase (deaminating), EC 4.4.1.13, 4.4.1.6, 4.4.1.8
   H2O + Cystathionine => Pyruvate + NH3 + Homocysteine  (cytosol)
   Genes: NODE_1_length_816679_cov_539.332728_178291_177056

4. Selenocystathionine L-homocysteine-lyase (deaminating), EC 4.4.1.13, 4.4.1.6, 4.4.1.8
   H2O + Selenocystathionine => Pyruvate + NH3 + Selenohomocysteine  (cytosol)
   Genes: NODE_1_length_816679_cov_539.332728_178291_177056

5. S-Alkyl-L-cysteine alkylthiol-lyase (deaminating), EC 4.4.1.13, 4.4.1.6, 4.4.1.8
   H+ + H2O + S-Alkyl-L-cysteine => Pyruvate + NH3 + Alkyl thiol  (cytosol)
   Genes: NODE_1_length_816679_cov_539.332728_178291_177056

6. RS-CH2-CH(NH3+)COO- thiol-lyase (deaminating), EC 4.4.1.13, 4.4.1.6, 4.4.1.8
   H+ + H2O + S-Aryl-L-cysteine => Pyruvate + NH3 + RSH  (cytosol)
   Genes: NODE_1_length_816679_cov_539.332728_178291_177056

7. L-cystathionine L-homocysteine-lyase (deaminating; pyruvate-forming), EC 4.4.1.13, 4.4.1.6, 4.4.1.8
   H2O + (2R)-2-azaniumyl-4-{[(2R)-2-azaniumyl-2-carboxylatoethyl]sulfanyl}butanoate => Pyruvate + NH3 + Homocysteine  (cytosol)
   Genes: NODE_1_length_816679_cov_539.332728_178291_177056

Subsystem: glucosinolate biosynthesis from tyrosine